Pathway: Metabolic pathways - Methylomonas sp. LL1 (part 5 of 6)
KEGG pathway mell01100
Organism: Methylomonas sp. LL1 (Prokaryotes > Bacteria > other Gammaproteobacteria > Methylomonas)
Genes are placed on KEGG's reference pathway by orthology. The organism may not use every step.

Further reactions
  1-Acyl-sn-glycerol 3-phosphate <=> Phosphatidate. Phosphatidate + CoA <=> 1-Acyl-sn-glycerol 3-phosphate + Acyl-CoA (R02241, EC 2.3.1.51). Catalysed by 1-acyl-sn-glycerol-3-phosphate acyltransferase: IVG45_16060.
  Prephenate <=> Phenylpyruvate. Prephenate <=> Phenylpyruvate + H2O + CO2 (R01373, EC 4.2.1.51). Catalysed by chorismate mutase / prephenate dehydratase: pheA.
  Phenylpyruvate <=> L-Phenylalanine. L-Phenylalanine + 2-Oxoglutarate <=> Phenylpyruvate + L-Glutamate (R00694, EC 2.6.1.1, 2.6.1.9). Catalysed by aspartate aminotransferase: IVG45_07395; histidinol-phosphate aminotransferase: IVG45_06265, IVG45_17765.
  Siroheme <=> 12,18-Didecarboxysiroheme. Siroheme <=> 12,18-Didecarboxysiroheme + 2 CO2 (R12000, EC 4.1.1.111). Catalysed by siroheme decarboxylase: IVG45_15005, IVG45_15010, IVG45_15015, IVG45_15020.
  L-Arogenate <=> L-Phenylalanine. L-Arogenate <=> L-Phenylalanine + H2O + CO2 (R00691, EC 4.2.1.51). Catalysed by chorismate mutase / prephenate dehydratase: pheA.
  GDP-4-dehydro-6-deoxy-D-mannose <=> GDP-L-fucose. GDP-L-fucose + NADP+ <=> GDP-4-dehydro-6-deoxy-D-mannose + NADPH + H+ (R05692, EC 1.1.1.271). Catalysed by GDP-L-fucose synthase: IVG45_18035.
  UDP-N-acetyl-alpha-D-glucosamine <=> UDP-N-acetyl-D-mannosamine (R00420, EC 5.1.3.14). Catalysed by UDP-N-acetylglucosamine 2-epimerase (non-hydrolysing): wecB (IVG45_21240).
  Ubiquinone + NADH + H+ => Ubiquinol + NAD+. Ubiquinone + NADH + H+ + 4 H+ <=> Ubiquinol + NAD+ + 4 H+ (R11945, EC 7.1.1.2). Catalysed by NADH-quinone oxidoreductase subunit M: IVG45_15360, IVG45_15375, IVG45_15380.
  D-Ribose 5-phosphate <=> 5-Phospho-alpha-D-ribose 1-diphosphate. ATP + D-Ribose 5-phosphate <=> AMP + 5-Phospho-alpha-D-ribose 1-diphosphate (R01049, EC 2.7.6.1). Catalysed by ribose-phosphate pyrophosphokinase: IVG45_19825.
  Thiosulfate <=> Sulfate. Thiosulfate + 5 H2O + 8 Ferricytochrome c <=> 2 Sulfate + 8 Ferrocytochrome c + 10 H+ (R10151). Catalysed by sulfur-oxidizing protein SoxY: IVG45_01350, soxY (IVG45_02785); sulfur-oxidizing protein SoxZ: soxZ (IVG45_02780).
  Hydrogen sulfide <=> Sulfur. Hydrogen sulfide + 2 Ferricytochrome c <=> Sulfur + 2 Ferrocytochrome c + 2 H+ (R09499, EC 1.8.2.3). Catalysed by sulfide dehydrogenase [flavocytochrome c] flavoprotein chain: IVG45_04665; cytochrome subunit of sulfide dehydrogenase: IVG45_04660.
  2-Oxoadipate <=> Glutaryl-CoA. 2-Oxoadipate + CoA + NAD+ <=> Glutaryl-CoA + CO2 + NADH + H+ (R01933, EC 1.2.1.-). Catalysed by dihydrolipoyl dehydrogenase: lpdA; 2-oxoglutarate dehydrogenase E2 component (dihydrolipoamide succinyltransferase): odhB.
  Presqualene diphosphate <=> 4,4'-Diapophytoene. Presqualene diphosphate <=> 4,4'-Diapophytoene + Diphosphate (R09793, EC 2.5.1.96). Catalysed by 4,4'-diapophytoene synthase: IVG45_22125.
  4,4'-Diapophytoene <=> 4,4'-Diaponeurosporene. 4,4'-Diapophytoene + 3 FAD <=> 4,4'-Diaponeurosporene + 3 FADH2 (R07653, EC 1.3.8.2). Catalysed by 4,4'-diapophytoene desaturase: crtI (IVG45_20695).
  6-Deoxy-6-sulfo-D-fructose <=> 6-Deoxy-6-sulfo-D-fructose 1-phosphate. ATP + 6-Deoxy-6-sulfo-D-fructose <=> ADP + 6-Deoxy-6-sulfo-D-fructose 1-phosphate (R10970, EC 2.7.1.184). Catalysed by sulfofructose kinase: IVG45_02950.
  Malonyl-[acyl-carrier protein] + Hexadecanoyl-[acp] <=> 3-Oxostearoyl-[acp]. Hexadecanoyl-[acp] + Malonyl-[acyl-carrier protein] <=> 3-Oxostearoyl-[acp] + Acyl-carrier protein + CO2 (R07762, EC 2.3.1.179, 2.3.1.41). Catalysed by 3-oxoacyl-[acyl-carrier-protein] synthase I: fabB, IVG45_15145, IVG45_19185; 3-oxoacyl-[acyl-carrier-protein] synthase II: IVG45_15160, fabF.
  3-Oxostearoyl-[acp] <=> (3R)-3-Hydroxyoctadecanoyl-[acyl-carrier protein]. 3-Oxostearoyl-[acp] + NADPH + H+ <=> (3R)-3-Hydroxyoctadecanoyl-[acyl-carrier protein] + NADP+ (R07763, EC 1.1.1.100). Catalysed by 3-oxoacyl-[acyl-carrier protein] reductase: fabG.
  (3R)-3-Hydroxyoctadecanoyl-[acyl-carrier protein] <=> (2E)-Octadecenoyl-[acp]. (3R)-3-Hydroxyoctadecanoyl-[acyl-carrier protein] <=> (2E)-Octadecenoyl-[acp] + H2O (R07764, EC 2.3.1.-, 4.2.1.-). Catalysed by 3-hydroxyacyl-[acyl-carrier-protein] dehydratase: fabZ.
  Retinol <=> Retinal. Retinol + NAD+ <=> Retinal + NADH + H+ (R02124, EC 1.1.1.1). Catalysed by alcohol dehydrogenase, propanol-preferring: IVG45_13450.
  CoA <=> Acyl-carrier protein. CoA + Apo-[acyl-carrier protein] <=> Adenosine 3',5'-bisphosphate + Acyl-carrier protein (R01625, EC 2.7.8.-). Catalysed by 4'-phosphopantetheinyl transferase: IVG45_11390.
  Pantetheine 4'-phosphate <=> Dephospho-CoA. Dephospho-CoA + H2O <=> Pantetheine 4'-phosphate + AMP (R03036, EC 3.6.1.9). Catalysed by nucleoside triphosphate diphosphatase: mazG (IVG45_05135).
  Crotonoyl-CoA <=> Butanoyl-CoA. Butanoyl-CoA + NAD+ <=> Crotonoyl-CoA + NADH + H+ (R01171, EC 1.3.1.44). Catalysed by enoyl-[acyl-carrier protein] reductase / trans-2-enoyl-CoA reductase (NAD+): IVG45_17905.
  Propanoyl-CoA <=> Propanoyl phosphate. Propanoyl-CoA + Orthophosphate <=> Propanoyl phosphate + CoA (R00921, EC 2.3.1.8). Catalysed by phosphate acetyltransferase: pta.
  L-Glutamate <=> L-Glutamine. L-Glutamine + H2O <=> L-Glutamate + Ammonia (R00256, EC 6.3.5.5). Catalysed by carbamoyl-phosphate synthase large subunit: carB, IVG45_20345; carbamoyl-phosphate synthase small subunit: carA.
  L-Glutamate <=> D-Glutamate (R00260, EC 5.1.1.3). Catalysed by glutamate racemase: murI (IVG45_20865).
  2-Oxoglutarate <=> L-Glutamate. 2 L-Glutamate + NADP+ <=> L-Glutamine + 2-Oxoglutarate + NADPH + H+ (R00114, EC 1.4.1.13). Catalysed by glutamate synthase (NADPH) large chain: IVG45_04905.
  L-Glutamate <=> (S)-1-Pyrroline-5-carboxylate. (S)-1-Pyrroline-5-carboxylate + NAD+ + 2 H2O <=> L-Glutamate + NADH + H+ (R00707, EC 1.2.1.88). Catalysed by RHH-type transcriptional regulator, proline utilization regulon repressor / proline dehydrogenase / delta 1-pyrroline-5-carboxylate dehydrogenase: putA.
  (4R)-4-Hydroxy-2-oxoglutarate <=> L-erythro-4-Hydroxyglutamate. L-erythro-4-Hydroxyglutamate + 2-Oxoglutarate <=> (4R)-4-Hydroxy-2-oxoglutarate + L-Glutamate (R05052, EC 2.6.1.1). Catalysed by aspartate aminotransferase: IVG45_07395.
  L-erythro-4-Hydroxyglutamate <=> L-1-Pyrroline-3-hydroxy-5-carboxylate. L-1-Pyrroline-3-hydroxy-5-carboxylate + NAD+ + 2 H2O <=> L-erythro-4-Hydroxyglutamate + NADH + H+ (R04444, EC 1.2.1.88). Catalysed by RHH-type transcriptional regulator, proline utilization regulon repressor / proline dehydrogenase / delta 1-pyrroline-5-carboxylate dehydrogenase: putA.
  L-erythro-4-Hydroxyglutamate <=> L-1-Pyrroline-3-hydroxy-5-carboxylate. L-1-Pyrroline-3-hydroxy-5-carboxylate + NADP+ + 2 H2O <=> L-erythro-4-Hydroxyglutamate + NADPH + H+ (R04445, EC 1.2.1.88). Catalysed by RHH-type transcriptional regulator, proline utilization regulon repressor / proline dehydrogenase / delta 1-pyrroline-5-carboxylate dehydrogenase: putA.
  L-erythro-4-Hydroxyglutamate <=> L-4-Hydroxyglutamate semialdehyde. L-erythro-4-Hydroxyglutamate + NADH + H+ <=> L-4-Hydroxyglutamate semialdehyde + NAD+ + H2O (R05051, EC 1.2.1.88). Catalysed by RHH-type transcriptional regulator, proline utilization regulon repressor / proline dehydrogenase / delta 1-pyrroline-5-carboxylate dehydrogenase: putA.
  (4R)-4-Hydroxy-2-oxoglutarate <=> L-erythro-4-Hydroxyglutamate. D-Aspartate + (4R)-4-Hydroxy-2-oxoglutarate <=> Oxaloacetate + L-erythro-4-Hydroxyglutamate (R05053, EC 2.6.1.21). Catalysed by D-alanine transaminase: IVG45_08750.
  Glyoxylate <=> Glycolate. Glycolate + Acceptor <=> Glyoxylate + Reduced acceptor (R00476, EC 1.1.99.14). Catalysed by glycolate dehydrogenase iron-sulfur subunit: IVG45_06985.
  L-Serine + Glyoxylate <=> Glycine + Hydroxypyruvate. L-Serine + Pyruvate <=> Hydroxypyruvate + L-Alanine (R00585, EC 2.6.1.51). Catalysed by alanine-glyoxylate transaminase / serine-glyoxylate transaminase / serine-pyruvate transaminase: IVG45_03085.
  Hydroxypyruvate <=> 2-Hydroxy-3-oxopropanoate (R01394, EC 5.3.1.22). Catalysed by hydroxypyruvate isomerase: IVG45_14270.
  Glycine <=> L-Threonine. L-Threonine <=> Glycine + Acetaldehyde (R00751, EC 4.1.2.48). Catalysed by threonine aldolase: IVG45_08985.
  L-Aspartate <=> D-Aspartate (R00491, EC 5.1.1.13). Catalysed by aspartate racemase: IVG45_21955.
  Acetate <=> Acetyl adenylate. ATP + Acetate <=> Diphosphate + Acetyl adenylate (R00316, EC 6.2.1.1). Catalysed by acetyl-CoA synthetase: acs.
  Acetyl adenylate <=> Acetyl-CoA. Acetyl adenylate + CoA <=> AMP + Acetyl-CoA (R00236, EC 6.2.1.1). Catalysed by acetyl-CoA synthetase: acs.
  Acetyl phosphate <=> Acetate. Acetyl phosphate + H2O <=> Acetate + Orthophosphate (R00317, EC 3.6.1.7). Catalysed by acylphosphatase: yccX (IVG45_18530).
  L-Cysteate <=> 3-Sulfopyruvate. L-Cysteate + 2-Oxoglutarate <=> 3-Sulfopyruvate + L-Glutamate (R02433, EC 2.6.1.1). Catalysed by aspartate aminotransferase: IVG45_07395.
  Pyruvate <=> D-Alanine. D-Alanine + 2-Oxoglutarate <=> Pyruvate + D-Glutamate (R01148, EC 2.6.1.21). Catalysed by D-alanine transaminase: IVG45_08750.
  D-Alanine <=> D-Alanyl-D-alanine. ATP + 2 D-Alanine <=> ADP + Orthophosphate + D-Alanyl-D-alanine (R01150, EC 6.3.2.4). Catalysed by D-alanine-D-alanine ligase: IVG45_16830.
  Pyruvate <=> D-Alanine. D-Amino acid + Pyruvate <=> 2-Oxo acid + D-Alanine (R01344, EC 2.6.1.21). Catalysed by D-alanine transaminase: IVG45_08750.
  Pyruvate <=> Mercaptopyruvate. Mercaptopyruvate + Thioredoxin <=> Hydrogen sulfide + Pyruvate + Thioredoxin disulfide (R03105, EC 2.8.1.2). Catalysed by thiosulfate/3-mercaptopyruvate sulfurtransferase: IVG45_14980.
  3-Sulfinylpyruvate <=> 3-Sulfino-L-alanine. 3-Sulfino-L-alanine + 2-Oxoglutarate <=> 3-Sulfinylpyruvate + L-Glutamate (R02619, EC 2.6.1.1). Catalysed by aspartate aminotransferase: IVG45_07395.
  L-Cysteine + [Enzyme]-cysteine <=> [Enzyme]-S-sulfanylcysteine. [Enzyme]-cysteine + L-Cysteine <=> [Enzyme]-S-sulfanylcysteine + L-Alanine (R07460, EC 2.8.1.7). Catalysed by cysteine desulfurase: IVG45_01325, nifS (IVG45_01790), IVG45_03515.
  Mercaptopyruvate <=> L-Cysteine. L-Cysteine + 2-Oxoglutarate <=> Mercaptopyruvate + Glutamate (R00896, EC 2.6.1.1). Catalysed by aspartate aminotransferase: IVG45_07395.
  Oxaloacetate <=> Phosphoenolpyruvate. Diphosphate + Oxaloacetate <=> Orthophosphate + Phosphoenolpyruvate + CO2 (R00346, EC 4.1.1.38). Catalysed by phosphoenolpyruvate carboxykinase (diphosphate): IVG45_13405.
  Phosphoenolpyruvate <=> Pyruvate. Nucleoside triphosphate + Pyruvate <=> NDP + Phosphoenolpyruvate (R02320, EC 2.7.1.40). Catalysed by pyruvate kinase: pyk.
  Oxaloacetate <=> L-Aspartate. L-Aspartate + H2O + Oxygen <=> Oxaloacetate + Ammonia + Hydrogen peroxide (R00357, EC 1.4.3.16). Catalysed by L-aspartate oxidase: nadB.
  Oxaloacetate <=> Pyruvate. Oxaloacetate + 2 Sodium cation <=> Pyruvate + CO2 + 2 Sodium cation (R12212, EC 7.2.4.2). Catalysed by oxaloacetate decarboxylase (Na+ extruding) subunit alpha: oadA (IVG45_02960); oxaloacetate decarboxylase (Na+ extruding) subunit gamma: IVG45_02955; carboxybiotin decarboxylase: IVG45_02965.
  2-Oxoglutarate <=> Succinyl-CoA. 2-Oxoglutarate + CoA + NAD+ <=> Succinyl-CoA + CO2 + NADH + H+ (R08549, EC 1.2.1.105). Catalysed by 2-oxoglutarate dehydrogenase E1 component: IVG45_04005; dihydrolipoyl dehydrogenase: lpdA; 2-oxoglutarate dehydrogenase E2 component (dihydrolipoamide succinyltransferase): odhB.
  5'-Methylthioadenosine <=> 5'-S-Methyl-5'-thioinosine. 5'-Methylthioadenosine + H2O <=> 5'-S-Methyl-5'-thioinosine + Ammonia (R09660, EC 3.5.4.31). Catalysed by 5-methylthioadenosine/S-adenosylhomocysteine deaminase: IVG45_07970.
  5'-S-Methyl-5'-thioinosine <=> S-Methyl-5-thio-D-ribose 1-phosphate. 5'-S-Methyl-5'-thioinosine + Orthophosphate <=> Hypoxanthine + S-Methyl-5-thio-D-ribose 1-phosphate (R09668, EC 2.4.2.44). Catalysed by 5'-methylthioinosine phosphorylase: IVG45_02795.
  (S)-3-Hydroxyisobutyrate <=> (S)-Methylmalonate semialdehyde. (S)-3-Hydroxyisobutyrate + NAD+ <=> (S)-Methylmalonate semialdehyde + NADH + H+ (R05066, EC 1.1.1.31). Catalysed by 3-hydroxyisobutyrate dehydrogenase: IVG45_16120.
  Phenylpyruvate <=> 2-Hydroxy-3-phenylpropenoate (R01378, EC 5.3.2.1). Catalysed by phenylpyruvate tautomerase: IVG45_20730.
  D-Phenylalanine <=> Phenylpyruvate. D-Phenylalanine + 2-Oxoglutarate <=> Phenylpyruvate + D-Glutamate (R01582, EC 2.6.1.21). Catalysed by D-alanine transaminase: IVG45_08750.
  2-Phenylacetamide <=> Phenylacetic acid. 2-Phenylacetamide + H2O <=> Phenylacetic acid + Ammonia (R02540, EC 3.5.1.4). Catalysed by amidase: IVG45_05680.
  3-(4-Hydroxyphenyl)pyruvate <=> 2-Hydroxy-3-(4-hydroxyphenyl)propenoate (R03342, EC 5.3.2.1). Catalysed by phenylpyruvate tautomerase: IVG45_20730.
  Mandelonitrile <=> Prunasin. Prunasin + H2O <=> Mandelonitrile + D-Glucose (R02558, EC 3.2.1.21). Catalysed by beta-glucosidase: IVG45_13375.
  Prunasin <=> Amygdalin. Prunasin + D-Glucose <=> Amygdalin + H2O (R02985, EC 3.2.1.21). Catalysed by beta-glucosidase: IVG45_13375.
  Quercetin <=> Isoquercitrin. Isoquercitrin + H2O <=> Quercetin + beta-D-Glucose (R13065, EC 3.2.1.21). Catalysed by beta-glucosidase: IVG45_13375.
  Itaconate <=> Itaconyl-CoA. ATP + Itaconate + CoA <=> ADP + Orthophosphate + Itaconyl-CoA (R02404, EC 6.2.1.5). Catalysed by succinyl-CoA synthetase alpha subunit: sucD; succinyl-CoA synthetase beta subunit: sucC.
  D-Fructose 6-phosphate <=> D-Fructose 1,6-bisphosphate. Diphosphate + D-Fructose 6-phosphate <=> Orthophosphate + D-Fructose 1,6-bisphosphate (R00764, EC 2.7.1.90). Catalysed by diphosphate-dependent phosphofructokinase: IVG45_11720.
  GTP <=> GMP. GTP + H2O <=> GMP + Diphosphate (R00426, EC 3.6.1.9). Catalysed by nucleoside triphosphate diphosphatase: mazG.
  GTP <=> Guanosine 3'-diphosphate 5'-triphosphate. ATP + GTP <=> AMP + Guanosine 3'-diphosphate 5'-triphosphate (R00429, EC 2.7.6.5). Catalysed by GTP pyrophosphokinase: IVG45_14315; GTP diphosphokinase / guanosine-3',5'-bis(diphosphate) 3'-diphosphatase: IVG45_10200.
  Guanosine 3'-diphosphate 5'-triphosphate <=> Guanosine 3',5'-bis(diphosphate). Guanosine 3'-diphosphate 5'-triphosphate + H2O <=> Guanosine 3',5'-bis(diphosphate) + Orthophosphate (R03409, EC 3.6.1.11, 3.6.1.40). Catalysed by exopolyphosphatase / guanosine-5'-triphosphate,3'-diphosphate pyrophosphatase: ppx (IVG45_13340).
  Guanosine 3',5'-bis(diphosphate) <=> GDP. Guanosine 3',5'-bis(diphosphate) + H2O <=> GDP + Diphosphate (R00336, EC 3.1.7.2). Catalysed by GTP diphosphokinase / guanosine-3',5'-bis(diphosphate) 3'-diphosphatase: IVG45_10200.
  GDP <=> GTP. GTP + Pyruvate <=> GDP + Phosphoenolpyruvate (R00430, EC 2.7.1.40). Catalysed by pyruvate kinase: pyk.
  GTP <=> 3',5'-Cyclic GMP. GTP <=> 3',5'-Cyclic GMP + Diphosphate (R00434, EC 4.6.1.1). Catalysed by adenylate cyclase: IVG45_01570; adenylate cyclase, class 1: IVG45_21350.
  Guanine <=> GMP. GMP + Diphosphate <=> Guanine + 5-Phospho-alpha-D-ribose 1-diphosphate (R01229, EC 2.4.2.8). Catalysed by hypoxanthine phosphoribosyltransferase: IVG45_02800.
  Xanthine <=> Xanthosine 5'-phosphate. Xanthosine 5'-phosphate + Diphosphate <=> Xanthine + 5-Phospho-alpha-D-ribose 1-diphosphate (R02142, EC 2.4.2.8). Catalysed by hypoxanthine phosphoribosyltransferase: IVG45_02800.
  Xanthosine 5'-phosphate <=> Xanthosine. Xanthosine 5'-phosphate + H2O <=> Xanthosine + Orthophosphate (R02719, EC 3.1.3.5). Catalysed by 5'-nucleotidase: IVG45_01750; 5'/3'-nucleotidase: surE.
  Xanthosine <=> Xanthine. Xanthosine + Orthophosphate <=> Xanthine + alpha-D-Ribose 1-phosphate (R02297, EC 2.4.2.1). Catalysed by purine/pyrimidine-nucleoside phosphorylase: IVG45_08070.
  dGTP <=> dGMP. dGTP + H2O <=> dGMP + Diphosphate (R01855, EC 3.6.1.-). Catalysed by XTP/dITP diphosphohydrolase: rdgB (IVG45_15400).
  Deoxyguanosine <=> dGMP. dGMP + H2O <=> Deoxyguanosine + Orthophosphate (R01968, EC 3.1.3.5, 3.1.3.89). Catalysed by 5'-nucleotidase: IVG45_01750; 5'/3'-nucleotidase: surE; 5'-deoxynucleotidase: yfbR (IVG45_08350).
  Dihydrofolate <=> Folate. Dihydrofolate + NAD+ <=> Folate + NADH + H+ (R02235, EC 1.5.1.3). Catalysed by dihydrofolate reductase: IVG45_19315.
  Folate <=> Tetrahydrofolate. Tetrahydrofolate + 2 NAD+ <=> Folate + 2 NADH + 2 H+ (R00937, EC 1.5.1.3). Catalysed by dihydrofolate reductase: IVG45_19315.
  Folinic acid <=> 5,10-Methenyltetrahydrofolate. ATP + Folinic acid + H+ <=> ADP + Orthophosphate + 5,10-Methenyltetrahydrofolate (R02301, EC 6.3.3.2). Catalysed by 5-formyltetrahydrofolate cyclo-ligase: IVG45_07360.
  Tetrahydrofolate <=> 10-Formyltetrahydrofolate. L-Methionyl-tRNA + 10-Formyltetrahydrofolate <=> Tetrahydrofolate + N-Formylmethionyl-tRNA (R03940, EC 2.1.2.9). Catalysed by methionyl-tRNA formyltransferase: IVG45_13975.
  Folate <=> Tetrahydrofolate. Tetrahydrofolate + 2 NADP+ <=> Folate + 2 NADPH + 2 H+ (R00940, EC 1.5.1.3). Catalysed by dihydrofolate reductase: IVG45_19315.
  Dihydrofolate <=> Folate. Dihydrofolate + NADP+ <=> Folate + NADPH + H+ (R02236, EC 1.5.1.3). Catalysed by dihydrofolate reductase: IVG45_19315.
  Methanethiol <=> Hydrogen sulfide. Methanethiol + Oxygen + H2O <=> Hydrogen sulfide + Formaldehyde + Hydrogen peroxide (R01851, EC 1.8.3.4). Catalysed by methanethiol oxidase: IVG45_19665.
  Thiosulfate <=> Sulfite. Thiosulfate + Cyanide ion <=> Sulfite + Thiocyanate (R01931, EC 2.8.1.1). Catalysed by thiosulfate/3-mercaptopyruvate sulfurtransferase: IVG45_14980; thiosulfate sulfurtransferase: IVG45_07060.
  P1,P4-Bis(5'-adenosyl)tetraphosphate <=> ADP. P1,P4-Bis(5'-adenosyl)tetraphosphate + H2O <=> 2 ADP (R00125, EC 3.6.1.41). Catalysed by bis(5'-nucleosyl)-tetraphosphatase (symmetrical): IVG45_05870, IVG45_15565.
  AMP <=> Adenosine. ATP + Adenosine <=> ADP + AMP (R00185, EC 2.7.1.20). Catalysed by adenosine kinase: IVG45_05130.
  Adenosine <=> Adenine. Adenosine + Orthophosphate <=> Adenine + alpha-D-Ribose 1-phosphate (R01561, EC 2.4.2.1). Catalysed by purine-nucleoside/S-methyl-5'-thioadenosine phosphorylase / adenosine deaminase: pgeF; purine/pyrimidine-nucleoside phosphorylase: IVG45_08070.
  AMP <=> Adenine. AMP + Diphosphate <=> Adenine + 5-Phospho-alpha-D-ribose 1-diphosphate (R00190, EC 2.4.2.7). Catalysed by adenine phosphoribosyltransferase: IVG45_22145.
  ATP <=> AMP. ATP + H2O <=> AMP + Diphosphate (R00087, EC 3.6.1.9). Catalysed by nucleoside triphosphate diphosphatase: mazG.
  ATP <=> 3',5'-Cyclic AMP. ATP <=> 3',5'-Cyclic AMP + Diphosphate (R00089, EC 4.6.1.1). Catalysed by adenylate cyclase: IVG45_01570; adenylate cyclase, class 1: IVG45_21350.
  3',5'-Cyclic AMP <=> AMP. 3',5'-Cyclic AMP + H2O <=> AMP (R00191, EC 3.1.4.53). Catalysed by 3',5'-cyclic-AMP phosphodiesterase: cpdA (IVG45_10785).
  dATP <=> dADP. dATP + Pyruvate <=> dADP + Phosphoenolpyruvate (R01138, EC 2.7.1.40). Catalysed by pyruvate kinase: pyk.
  dADP <=> dAMP. ATP + dAMP <=> ADP + dADP (R01547, EC 2.7.4.3). Catalysed by adenylate kinase: adk.
  dAMP <=> Deoxyadenosine. dAMP + H2O <=> Deoxyadenosine + Orthophosphate (R02088, EC 3.1.3.5, 3.1.3.89). Catalysed by 5'-nucleotidase: IVG45_01750; 5'/3'-nucleotidase: surE; 5'-deoxynucleotidase: yfbR.
  Deoxyadenosine <=> Deoxyinosine. Deoxyadenosine + H2O <=> Deoxyinosine + Ammonia (R02556, EC 3.5.4.4). Catalysed by adenosine deaminase: IVG45_02840.
  Cob(I)yrinate a,c diamide <=> Adenosyl cobyrinate a,c diamide. Cob(I)yrinate a,c diamide + ATP <=> Adenosyl cobyrinate a,c diamide + Triphosphate (R05220, EC 2.5.1.17). Catalysed by cob(I)alamin adenosyltransferase: cobO.
  1-(5'-Phosphoribosyl)-5-amino-4-imidazolecarboxamide <=> 5-Amino-4-imidazolecarboxyamide. 1-(5'-Phosphoribosyl)-5-amino-4-imidazolecarboxamide + Diphosphate <=> 5-Amino-4-imidazolecarboxyamide + 5-Phospho-alpha-D-ribose 1-diphosphate (R04378, EC 2.4.2.7). Catalysed by adenine phosphoribosyltransferase: IVG45_22145.
  Hypoxanthine <=> Adenine. Adenine + H2O <=> Hypoxanthine + Ammonia (R01244, EC 3.5.4.2). Catalysed by adenine deaminase: ade (IVG45_08865).
  IMP <=> Hypoxanthine. IMP + Diphosphate <=> Hypoxanthine + 5-Phospho-alpha-D-ribose 1-diphosphate (R01132, EC 2.4.2.8). Catalysed by hypoxanthine phosphoribosyltransferase: IVG45_02800.
  Dimethylallyl diphosphate <=> tRNA containing 6-isopentenyladenosine. Dimethylallyl diphosphate + tRNA adenine <=> Diphosphate + tRNA containing 6-isopentenyladenosine (R01122, EC 2.5.1.75). Catalysed by tRNA dimethylallyltransferase: miaA (IVG45_07365).
  D-Fructose <=> D-Fructose 6-phosphate. ATP + D-Fructose <=> ADP + D-Fructose 6-phosphate (R00760, EC 2.7.1.4). Catalysed by fructokinase: IVG45_21810.
  D-Fructose 1-phosphate <=> Glycerone phosphate. D-Fructose 1-phosphate <=> Glycerone phosphate + D-Glyceraldehyde (R02568, EC 4.1.2.13). Catalysed by fructose-bisphosphate aldolase, class II: fbaA.
  beta-D-Glucose <=> beta-D-Glucose 6-phosphate. ATP + beta-D-Glucose <=> ADP + beta-D-Glucose 6-phosphate (R01600, EC 2.7.1.2). Catalysed by glucokinase: glk.
  beta-D-Glucose <=> beta-D-Glucose 6-phosphate. Polyphosphate + beta-D-Glucose <=> Polyphosphate + beta-D-Glucose 6-phosphate (R02187, EC 2.7.1.63). Catalysed by polyphosphate glucokinase: IVG45_21725.
  CTP <=> CMP. CTP + H2O <=> CMP + Diphosphate (R00515, EC 3.6.1.9, 3.6.1.-). Catalysed by nucleoside triphosphate diphosphatase: mazG; nucleoside triphosphate pyrophosphatase: maf (IVG45_15350).
  CMP <=> Cytidine. CMP + H2O <=> Cytidine + Orthophosphate (R00511, EC 3.1.3.5). Catalysed by 5'-nucleotidase: IVG45_01750; 5'/3'-nucleotidase: surE.
  Uracil <=> Cytosine. Cytosine + H2O <=> Uracil + Ammonia (R00974, EC 3.5.4.1). Catalysed by cytosine/creatinine deaminase: IVG45_16420.
  Cytidine <=> Cytosine. Cytidine + Orthophosphate <=> Cytosine + alpha-D-Ribose 1-phosphate (R02296, EC 2.4.2.2). Catalysed by purine/pyrimidine-nucleoside phosphorylase: IVG45_08070.
  CDP <=> CMP. ATP + CMP <=> ADP + CDP (R00512, EC 2.7.4.25). Catalysed by CMP/dCMP kinase: IVG45_06250.
  dCTP <=> dUTP. dCTP + H2O <=> dUTP + Ammonia (R02325, EC 3.5.4.13). Catalysed by dCTP deaminase: IVG45_17780, IVG45_19685.
  dUDP <=> dUMP. ATP + dUMP <=> ADP + dUDP (R02098, EC 2.7.4.9). Catalysed by dTMP kinase: IVG45_22065.
  Glutaconyl-1-CoA <=> Crotonoyl-CoA. Glutaconyl-1-CoA <=> Crotonoyl-CoA + CO2 (R03028, EC 1.3.8.6, 7.2.4.5). Catalysed by carboxybiotin decarboxylase: IVG45_02965.
  D-Lysine <=> 6-Amino-2-oxohexanoate. D-Lysine + 2-Oxo acid <=> 6-Amino-2-oxohexanoate + D-Amino acid (R02851, EC 2.6.1.21). Catalysed by D-alanine transaminase: IVG45_08750.
  L-Serine <=> Dehydroalanine. L-Serine <=> Dehydroalanine + H2O (R00590, EC 4.3.1.17). Catalysed by L-serine dehydratase: IVG45_16195.
  L-Serine <=> 5,10-Methylenetetrahydromethanopterin. L-Serine + 5,6,7,8-Tetrahydromethanopterin <=> 5,10-Methylenetetrahydromethanopterin + Glycine + H2O (R09099, EC 2.1.2.1). Catalysed by glycine hydroxymethyltransferase: IVG45_02990.
  N-Acetyl-D-glucosamine <=> N-Acetyl-alpha-D-glucosamine 1-phosphate. N-Acetyl-D-glucosamine + ATP <=> N-Acetyl-alpha-D-glucosamine 1-phosphate + ADP (R08968, EC 2.7.1.162, 2.7.1.-). Catalysed by N-acetylmuramate 1-kinase: IVG45_11520.
  Chitobiose <=> N-Acetyl-D-glucosamine. Chitobiose + H2O <=> 2 N-Acetyl-D-glucosamine (R00022, EC 3.2.1.52). Catalysed by beta-N-acetylhexosaminidase: nagZ (IVG45_02805).
  Uroporphyrinogen I <=> Coproporphyrinogen I. Uroporphyrinogen I <=> Coproporphyrinogen I + 4 CO2 (R04972, EC 4.1.1.37). Catalysed by uroporphyrinogen decarboxylase: hemE.
  Heme <=> Heme O. Heme + H2O + trans,trans-Farnesyl diphosphate <=> Heme O + Diphosphate (R07411, EC 2.5.1.141). Catalysed by heme o synthase: IVG45_18460.
  Heme O <=> Heme A. Heme O + H2O + 2 Acceptor <=> Heme A + 2 Reduced acceptor (R07412, EC 1.17.99.9). Catalysed by heme a synthase: IVG45_21100.
  Hydroxyproline <=> L-1-Pyrroline-3-hydroxy-5-carboxylate. Hydroxyproline + NAD+ <=> L-1-Pyrroline-3-hydroxy-5-carboxylate + NADH + H+ (R03291, EC 1.5.1.2). Catalysed by pyrroline-5-carboxylate reductase: IVG45_21840.
  Hydroxyproline <=> L-1-Pyrroline-3-hydroxy-5-carboxylate. Hydroxyproline + NADP+ <=> L-1-Pyrroline-3-hydroxy-5-carboxylate + NADPH + H+ (R03293, EC 1.5.1.2). Catalysed by pyrroline-5-carboxylate reductase: IVG45_21840.
  alpha-D-Ribose 1-phosphate <=> D-Ribose 5-phosphate (R01057, EC 5.4.2.2). Catalysed by phosphoglucomutase: IVG45_15700; phosphomannomutase / phosphoglucomutase: IVG45_21860.
  UMP <=> UTP. UTP + H2O <=> UMP + Diphosphate (R00662, EC 3.6.1.9, 3.6.1.-). Catalysed by nucleoside triphosphate diphosphatase: mazG; nucleoside triphosphate pyrophosphatase: maf; UTP pyrophosphatase: IVG45_04095.
  UMP <=> Uridine. UMP + H2O <=> Uridine + Orthophosphate (R00963, EC 3.1.3.5). Catalysed by 5'-nucleotidase: IVG45_01750; 5'/3'-nucleotidase: surE.
  UMP <=> Uracil. UMP + Diphosphate <=> Uracil + 5-Phospho-alpha-D-ribose 1-diphosphate (R00966, EC 2.4.2.9). Catalysed by pyrimidine operon attenuation protein / uracil phosphoribosyltransferase: pyrR (IVG45_15650).
  Riboflavin <=> FMN. FMN + H2O <=> Riboflavin + Orthophosphate (R00548, EC 3.1.3.2). Catalysed by acid phosphatase (class A): IVG45_09140.
  Thiamin diphosphate <=> Thiamin monophosphate. Thiamin diphosphate + H2O <=> Thiamin monophosphate + Orthophosphate (R00615, EC 3.6.1.-). Catalysed by ribosome biogenesis GTPase / thiamine phosphate phosphatase: rsgA.
  Thiamin diphosphate <=> Thiamin triphosphate. Thiamin diphosphate + ADP <=> Thiamin triphosphate + AMP (R11319, EC 2.7.4.3). Catalysed by adenylate kinase: adk.
  Inositol 1-phosphate <=> myo-Inositol. Inositol 1-phosphate + H2O <=> myo-Inositol + Orthophosphate (R01185, EC 3.1.3.25). Catalysed by myo-inositol-1(or 4)-monophosphatase: IVG45_01235, IVG45_21000.
  Menaquinone <=> Menaquinol. Menaquinone + H+ + NADH <=> Menaquinol + NAD+ (R02964, EC 1.6.5.2). Catalysed by NAD(P)H dehydrogenase (quinone): wrbA (IVG45_16190).
  4-Hydroxybenzaldehyde <=> 4-Cresol. 4-Cresol + 4 Oxidized azurin + H2O <=> 4-Hydroxybenzaldehyde + 4 Reduced azurin + 4 H+ (R02675, EC 1.17.9.1). Catalysed by 4-cresol dehydrogenase (hydroxylating) flavoprotein subunit: IVG45_13740.
  2-Polyprenyl-6-methoxyphenol <=> 2-Polyprenyl-6-methoxy-1,4-benzoquinone. 2-Polyprenyl-6-methoxyphenol + Oxygen <=> 2-Polyprenyl-6-methoxy-1,4-benzoquinone + H2O (R08773, EC 1.14.13.-). Catalysed by 2-octaprenyl-6-methoxyphenol hydroxylase: ubiH.
  2-Polyprenyl-6-methoxy-1,4-benzoquinone <=> 2-Polyprenyl-3-methyl-6-methoxy-1,4-benzoquinone. 2-Polyprenyl-6-methoxy-1,4-benzoquinone + S-Adenosyl-L-methionine <=> 2-Polyprenyl-3-methyl-6-methoxy-1,4-benzoquinone + S-Adenosyl-L-homocysteine (R08774). Catalysed by demethylmenaquinone methyltransferase / 2-methoxy-6-polyprenyl-1,4-benzoquinol methylase: ubiE.
  2-Polyprenyl-3-methyl-6-methoxy-1,4-benzoquinone <=> 2-Polyprenyl-3-methyl-5-hydroxy-6-methoxy-1,4-benzoquinone. 2-Polyprenyl-3-methyl-6-methoxy-1,4-benzoquinone + Reduced acceptor + Oxygen <=> 2-Polyprenyl-3-methyl-5-hydroxy-6-methoxy-1,4-benzoquinone + Acceptor + H2O (R08775, EC 1.14.13.-). Catalysed by 3-demethoxyubiquinol 3-hydroxylase: IVG45_04910.
  Links Ubiquinol and Ubiquinone. 2 Ubiquinol + Oxygen + 4 H+ <=> 2 Ubiquinone + 2 H2O + 4 H+ (R11325, EC 7.1.1.7). Catalysed by cytochrome bd ubiquinol oxidase subunit I: IVG45_17700, IVG45_21605; cytochrome bd ubiquinol oxidase subunit II: cydB (IVG45_17695), cydB (IVG45_21615).
  Carboxynorspermidine <=> Norspermidine. Carboxynorspermidine <=> Norspermidine + CO2 (R09082, EC 4.1.1.96). Catalysed by carboxynorspermidine decarboxylase: IVG45_07355.
  meso-2,6-Diaminoheptanedioate <=> UDP-N-acetylmuramoyl-L-alanyl-gamma-D-glutamyl-meso-2,6-diaminopimelate. ATP + UDP-N-acetylmuramoyl-L-alanyl-D-glutamate + meso-2,6-Diaminoheptanedioate <=> ADP + Orthophosphate + UDP-N-acetylmuramoyl-L-alanyl-gamma-D-glutamyl-meso-2,6-diaminopimelate (R02788, EC 6.3.2.13). Catalysed by UDP-N-acetylmuramoyl-L-alanyl-D-glutamate--2,6-diaminopimelate ligase: IVG45_16870.
  UDP-N-acetylmuramoyl-L-alanyl-gamma-D-glutamyl-meso-2,6-diaminopimelate <=> UDP-N-acetylmuramoyl-L-alanyl-D-glutamyl-6-carboxy-L-lysyl-D-alanyl-D-alanine. ATP + UDP-N-acetylmuramoyl-L-alanyl-gamma-D-glutamyl-meso-2,6-diaminopimelate + D-Alanyl-D-alanine <=> ADP + Orthophosphate + UDP-N-acetylmuramoyl-L-alanyl-D-glutamyl-6-carboxy-L-lysyl-D-alanyl-D-alanine (R04617, EC 6.3.2.10). Catalysed by UDP-N-acetylmuramoyl-tripeptide--D-alanyl-D-alanine ligase: IVG45_16865.
  UDP-N-acetylmuramoyl-L-alanyl-D-glutamyl-6-carboxy-L-lysyl-D-alanyl-D-alanine <=> Undecaprenyl-diphospho-N-acetylmuramoyl-L-alanyl-D-glutamyl-meso-2,6-diaminopimeloyl-D-alanyl-D-alanine. UDP-N-acetylmuramoyl-L-alanyl-D-glutamyl-6-carboxy-L-lysyl-D-alanyl-D-alanine + di-trans,poly-cis-Undecaprenyl phosphate <=> UMP + Undecaprenyl-diphospho-N-acetylmuramoyl-L-alanyl-D-glutamyl-meso-2,6-diaminopimeloyl-D-alanyl-D-alanine (R05630, EC 2.7.8.13). Catalysed by phospho-N-acetylmuramoyl-pentapeptide-transferase: IVG45_16860.
  Undecaprenyl-diphospho-N-acetylmuramoyl-L-alanyl-D-glutamyl-meso-2,6-diaminopimeloyl-D-alanyl-D-alanine <=> Undecaprenyl-diphospho-N-acetylmuramoyl-(N-acetylglucosamine)-L-alanyl-D-glutamyl-meso-2,6-diaminopimeloyl-D-alanyl-D-alanine. Undecaprenyl-diphospho-N-acetylmuramoyl-L-alanyl-D-glutamyl-meso-2,6-diaminopimeloyl-D-alanyl-D-alanine + UDP-N-acetyl-alpha-D-glucosamine <=> Undecaprenyl-diphospho-N-acetylmuramoyl-(N-acetylglucosamine)-L-alanyl-D-glutamyl-meso-2,6-diaminopimeloyl-D-alanyl-D-alanine + UDP (R05032, EC 2.4.1.227). Catalysed by UDP-N-acetylglucosamine--N-acetylmuramyl-(pentapeptide) pyrophosphoryl-undecaprenol N-acetylglucosamine transferase: murG (IVG45_16845).
  UDP-glucose <=> D-Glucose 1-phosphate. UDP-glucose + H2O <=> UMP + D-Glucose 1-phosphate (R00287, EC 3.6.1.9). Catalysed by nucleoside triphosphate diphosphatase: mazG.
  Cellobiose <=> D-Glucose. Cellobiose + H2O <=> 2 D-Glucose (R00306, EC 3.2.1.21). Catalysed by beta-glucosidase: IVG45_13375.
  Cellodextrin <=> Cellobiose. Cellodextrin + (n-2) H2O <=> (n-2) D-Glucose + Cellobiose (R02887, EC 3.2.1.21). Catalysed by beta-glucosidase: IVG45_13375.
  1,3-beta-D-Glucan <=> D-Glucose. 1,3-beta-D-Glucan + H2O <=> D-Glucose + 1,3-beta-D-Glucan (R00308, EC 3.2.1.58). Catalysed by glucan 1,3-beta-glucosidase: IVG45_17505.
  beta-D-Glucoside <=> D-Glucose. beta-D-Glucoside + H2O <=> D-Glucose + ROH (R03527, EC 3.2.1.21). Catalysed by beta-glucosidase: IVG45_13375.
  O-Succinyl-L-homoserine <=> L-Homocysteine. O-Succinyl-L-homoserine + Hydrogen sulfide <=> L-Homocysteine + Succinate (R01288, EC 2.5.1.-). Catalysed by O-succinylhomoserine sulfhydrylase: IVG45_02480.
  (Indol-3-yl)acetamide <=> Indole-3-acetate. (Indol-3-yl)acetamide + H2O <=> Indole-3-acetate + Ammonia (R03096, EC 3.5.1.4). Catalysed by amidase: IVG45_05680.
  3-Hydroxyanthranilate <=> Cinnavalininate. 2 3-Hydroxyanthranilate + 4 Oxygen <=> Cinnavalininate + 2 Superoxide + 2 Hydrogen peroxide + 2 H+ (R02670, EC 1.11.1.6). Catalysed by catalase: IVG45_08840.
  Nicotinate D-ribonucleotide <=> Deamino-NAD+. Deamino-NAD+ + H2O <=> AMP + Nicotinate D-ribonucleotide (R03004, EC 3.6.1.9). Catalysed by nucleoside triphosphate diphosphatase: mazG.
  Nicotinate D-ribonucleotide <=> Nicotinate D-ribonucleoside. Nicotinate D-ribonucleotide + H2O <=> Nicotinate D-ribonucleoside + Orthophosphate (R03346, EC 3.1.3.5). Catalysed by 5'-nucleotidase: IVG45_01750; 5'/3'-nucleotidase: surE.
  NAD+ <=> NADP+. ATP + NAD+ <=> ADP + NADP+ (R00104, EC 2.7.1.23). Catalysed by NAD+ kinase: IVG45_21395.
  NAD+ <=> NADP+. NADPH + NAD+ + H+ <=> NADP+ + NADH + H+ (R13176, EC 7.1.1.1). Catalysed by proton-translocating NAD(P)+ transhydrogenase subunit alpha: IVG45_02755; proton-translocating NAD(P)+ transhydrogenase subunit beta: pntB (IVG45_02750).
  dGDP <=> dGTP. dGTP + Pyruvate <=> dGDP + Phosphoenolpyruvate (R01858, EC 2.7.1.40). Catalysed by pyruvate kinase: pyk.
  dGDP <=> dGMP. ATP + dGMP <=> ADP + dGDP (R02090, EC 2.7.4.8). Catalysed by guanylate kinase: gmk.
  dCDP <=> dCMP. ATP + dCMP <=> ADP + dCDP (R01665, EC 2.7.4.25). Catalysed by CMP/dCMP kinase: IVG45_06250.
  L-Alanine <=> Pyruvate. L-Alanine + NAD+ + H2O <=> Pyruvate + Ammonia + NADH + H+ (R00396, EC 1.4.1.1). Catalysed by alanine dehydrogenase: ald (IVG45_08030).
  L-Alanine <=> D-Alanine (R00401, EC 5.1.1.1). Catalysed by alanine racemase: alr (IVG45_04530).
  Formylmethanofuran <=> Formate. Formylmethanofuran + H2O <=> Formate + Methanofuran (R08060, EC 1.2.7.12). Catalysed by formylmethanofuran dehydrogenase subunit A: IVG45_11255, IVG45_17725; formylmethanofuran dehydrogenase subunit B: IVG45_17730; formylmethanofuran dehydrogenase subunit C: IVG45_17715.
  Formate <=> CO2. Formate + NAD+ <=> H+ + CO2 + NADH (R00519, EC 1.17.1.9). Catalysed by formate dehydrogenase major subunit: fdhF (IVG45_01690); formate dehydrogenase iron-sulfur subunit: IVG45_01695; formate dehydrogenase subunit delta: IVG45_01680; formate dehydrogenase subunit gamma: IVG45_01700.
